One subsystem of Path2Models BMID000000140279, a genome-scale metabolic model of Mycobacterium bovis BCG str. Mexico: 26 reactions and 50 genes.
The model assigns no subsystems; reactions are grouped by the KEGG pathway of their KEGG reaction, so a group may be only a fragment of its pathway. Arrows are two-way because the pipeline did not curate directions.

1. oxalosuccinate carboxy-lyase (2-oxoglutarate-forming), EC 1.1.1.41, 1.1.1.42, 4.1.1.-
   H(+) + oxalatosuccinate(3-) ⇌ CO(2) + 2-oxoglutarate  (intracellular)
   Genes: BCGMEX_0068c or BCGMEX_3407c or MetaCyc_GJXR_71_MONOMER or MetaCyc_GJXR_3450_MONOMER

2. 2-oxoglutarate:ferredoxin oxidoreductase (decarboxylating), EC 1.2.7.3
   2 H(+) + CO(2) + 2 reduced ferredoxin + succinyl-CoA(5-) ⇌ CoA + 2 oxidized ferredoxin + 2-oxoglutarate  (intracellular)
   Genes: BCGMEX_2464c or BCGMEX_2465c or BCGMEX_0473 or BCGMEX_0819c or BCGMEX_2218 or BCGMEX_3365c

3. Isocitrate:NAD+ oxidoreductase (decarboxylating), EC 1.1.1.286, 1.1.1.41
   NAD(+) + isocitrate(3-) ⇌ NADH(2-) + CO(2) + 2-oxoglutarate  (intracellular)
   Genes: BCGMEX_0068c or BCGMEX_3407c

4. R00621, EC 1.2.4.2
   2 H(+) + 2-oxoglutarate + Thiamine diphosphate ⇌ CO(2) + 3-Carboxy-1-hydroxypropyl-ThPP  (intracellular)
   Genes: BCGMEX_0473 or BCGMEX_0819c or BCGMEX_2218 or BCGMEX_2464c or BCGMEX_2465c or BCGMEX_3365c

5. R03316, EC 1.2.4.2
   [Dihydrolipoyllysine-residue succinyltransferase] S-succinyldihydrolipoyllysine + Thiamine diphosphate ⇌ 3-Carboxy-1-hydroxypropyl-ThPP + Enzyme N6-(lipoyl)lysine  (intracellular)
   Genes: BCGMEX_0473 or BCGMEX_0819c or BCGMEX_2218 or BCGMEX_2464c or BCGMEX_2465c or BCGMEX_3365c

6. R03270, EC 1.2.4.1
   H(+) + [Dihydrolipoyllysine-residue acetyltransferase] S-acetyldihydrolipoyllysine + Thiamine diphosphate ⇌ 2-Hydroxyethyl-ThPP + Enzyme N6-(lipoyl)lysine  (intracellular)
   Genes: BCGMEX_0866 or BCGMEX_2246 or BCGMEX_2508c or BCGMEX_2509c or BCGMEX_0473 or BCGMEX_0819c or BCGMEX_2507c or BCGMEX_3365c

7. pyruvate:thiamin diphosphate acetaldehydetransferase (decarboxylating), EC 1.2.4.1, 2.2.1.6, 4.1.1.1
   H(+) + H(+) + pyruvate + Thiamine diphosphate ⇌ CO(2) + 2-Hydroxyethyl-ThPP  (intracellular)
   Genes: BCGMEX_0866 or BCGMEX_2246 or BCGMEX_2508c or BCGMEX_2509c or BCGMEX_1836 or BCGMEX_3020c or BCGMEX_3021c or BCGMEX_3533c or BCGMEX_3571c or BCGMEX_0473 or BCGMEX_0819c or BCGMEX_2507c or BCGMEX_3365c or MetaCyc_GJXR_889_MONOMER or MetaCyc_GJXR_2273_MONOMER or MetaCyc_GJXR_2540_MONOMER or MetaCyc_GJXR_2541_MONOMER

8. GTP:oxaloacetate carboxy-lyase (adding GTP;phosphoenolpyruvate-forming), EC 4.1.1.32
   H(+) + oxaloacetate + GTP ⇌ CO(2) + GDP(2-) + phosphoenolpyruvate  (intracellular)
   Genes: BCGMEX_0217 or MetaCyc_GJXR_220_MONOMER

9. ITP:oxaloacetate carboxy-lyase (adding ITP; phosphoenolpyruvate-forming), EC 4.1.1.32, 4.1.1.49
   H(+) + CO(2) + phosphoenolpyruvate + IDP ⇌ ITP(3-) + oxaloacetate  (intracellular)
   Genes: BCGMEX_0217

10. Succinate:CoA ligase (IDP-forming), EC 6.2.1.4
   H(+) + phosphate + IDP + succinyl-CoA(5-) ⇌ CoA + succinate(2-) + ITP(3-)  (intracellular)
   Genes: BCGMEX_0976 or BCGMEX_0977

11. Succinate:CoA ligase (ADP-forming), EC 6.2.1.4, 6.2.1.5
   ADP + phosphate + succinyl-CoA(5-) ⇌ CoA + succinate(2-) + ATP  (intracellular)
   Genes: BCGMEX_0976 or BCGMEX_0977

12. Succinate:CoA ligase (GDP-forming), EC 6.2.1.4
   H(+) + CoA + succinate(2-) + GTP ⇌ GDP(2-) + phosphate + succinyl-CoA(5-)  (intracellular)
   Genes: BCGMEX_0976 or BCGMEX_0977

13. succinyl-CoA:enzyme N6-(dihydrolipoyl)lysine S-succinyltransferase, EC 2.3.1.61
   dihydrolipoylprotein + succinyl-CoA(5-) ⇌ CoA + [Dihydrolipoyllysine-residue succinyltransferase] S-succinyldihydrolipoyllysine  (intracellular)
   Genes: BCGMEX_2218 or BCGMEX_0473 or BCGMEX_0819c or BCGMEX_2464c or BCGMEX_2465c or BCGMEX_3365c

14. Succinate:ubiquinone oxidoreductase, EC 1.3.5.1
   succinate(2-) + Ubiquinone ⇌ Ubiquinol + fumarate(2-)  (intracellular)
   Genes: BCGMEX_0254c or BCGMEX_0255c or BCGMEX_1576 or BCGMEX_1578 or BCGMEX_3380 or BCGMEX_3381 or BCGMEX_3382 or BCGMEX_3383

15. (S)-malate hydro-lyase (fumarate-forming), EC 4.2.1.2
   H2O + fumarate(2-) ⇌ (S)-malate  (intracellular)
   Genes: BCGMEX_1130c or MetaCyc_GJXR_1147_MONOMER

16. (S)-malate:NAD+ oxidoreductase, EC 1.1.1.299, 1.1.1.37, 1.1.1.38
   H(+) + NADH(2-) + oxaloacetate ⇌ NAD(+) + (S)-malate  (intracellular)
   Genes: BCGMEX_1272

17. enzyme N6-(dihydrolipoyl)lysine:NAD+ oxidoreductase, EC 1.8.1.4
   H(+) + NADH(2-) + Enzyme N6-(lipoyl)lysine ⇌ dihydrolipoylprotein + NAD(+)  (intracellular)
   Genes: BCGMEX_0473 or BCGMEX_0819c or BCGMEX_3365c or BCGMEX_2218 or BCGMEX_2464c or BCGMEX_2465c or BCGMEX_0866 or BCGMEX_2246 or BCGMEX_2507c or BCGMEX_2508c or BCGMEX_2509c

18. acetyl-CoA:enzyme N6-(dihydrolipoyl)lysine S-acetyltransferase, EC 2.3.1.12
   dihydrolipoylprotein + acetyl-CoA(4-) ⇌ CoA + [Dihydrolipoyllysine-residue acetyltransferase] S-acetyldihydrolipoyllysine  (intracellular)
   Genes: BCGMEX_2507c or BCGMEX_0473 or BCGMEX_0819c or BCGMEX_0866 or BCGMEX_2246 or BCGMEX_2508c or BCGMEX_2509c or BCGMEX_3365c

19. acetyl-CoA:oxaloacetate C-acetyltransferase (thioester-hydrolysing), EC 2.3.3.1, 2.3.3.3, 4.1.3.7
   H2O + acetyl-CoA(4-) + oxaloacetate ⇌ H(+) + CoA + citrate  (intracellular)
   Genes: BCGMEX_0912c or BCGMEX_0919 or BCGMEX_1164 or BCGMEX_2510c or BCGMEX_3097c or MetaCyc_GJXR_925_MONOMER or MetaCyc_GJXR_932_MONOMER

20. citrate hydro-lyase (cis-aconitate-forming), EC 4.2.1.3, 4.2.1.4
   H2O + cis-aconitate(3-) ⇌ citrate  (intracellular)
   Genes: BCGMEX_1509c or MetaCyc_GJXR_1531_MONOMER

21. acetyl-CoA:oxaloacetate C-acetyltransferase [(pro-S)-carboxymethyl-forming, ADP-phosphorylating], EC 2.3.3.8, 4.1.3.6
   CoA + citrate + ATP ⇌ acetyl-CoA(4-) + oxaloacetate + ADP + phosphate  (intracellular)
   Genes: BCGMEX_0912c or BCGMEX_0919 or BCGMEX_1164 or BCGMEX_2510c or BCGMEX_3097c

22. pyruvate:ferredoxin 2-oxidoreductase (CoA-acetylating), EC 1.2.7.-, 1.2.7.1
   H(+) + CO(2) + reduced ferredoxin + acetyl-CoA(4-) ⇌ CoA + oxidized ferredoxin + pyruvate  (intracellular)
   Genes: BCGMEX_0473 or BCGMEX_0819c or BCGMEX_0866 or BCGMEX_2246 or BCGMEX_2507c or BCGMEX_2508c or BCGMEX_2509c or BCGMEX_3365c

23. Pyruvate:carbon-dioxide ligase (ADP-forming), EC 6.4.1.1
   pyruvate + ATP + bicarbonate ⇌ H(+) + oxaloacetate + ADP + phosphate  (intracellular)
   Genes: BCGMEX_2983c or MetaCyc_GJXR_3021_MONOMER

24. ATP:oxaloacetate carboxy-lyase (transphosphorylating;phosphoenolpyruvate-forming), EC 4.1.1.49
   CO(2) + ADP + phosphoenolpyruvate ⇌ ATP + oxaloacetate  (intracellular)
   Genes: BCGMEX_0217 or MetaCyc_GJXR_220_MONOMER

25. Isocitrate:NADP+ oxidoreductase, EC 1.1.1.42
   H(+) + oxalatosuccinate(3-) + NADPH ⇌ NADP(+) + isocitrate(3-)  (intracellular)
   Genes: BCGMEX_0068c or BCGMEX_3407c

26. isocitrate hydro-lyase (cis-aconitate-forming), EC 4.2.1.3
   H2O + cis-aconitate(3-) ⇌ isocitrate(3-)  (intracellular)
   Genes: BCGMEX_1509c

Subsystem: Citrate cycle (TCA cycle)